Model Exported from COBRA Toolbox (emilpaulitz/PCM): Water-water cycle (part 1 of 17)
Organism: an organism or community that the file does not name
491 reactions and 61 genes.

1. Mehler reaction, oxygen reduction from PSI, EC 1.97.1.12
   O2, oxygen + Reduced ferredoxin + 0.00905254 prot_G00189 + 0.00779213 prot_G00245 + 0.0144818 prot_G00360 + 0.0102082 prot_G00368 + 0.0110293 prot_G00473 + 0.00904034 prot_G00940 + 0.01352 prot_G00948 + 0.0137037 prot_G01024 + 0.00888745 prot_G01100 + 0.0110085 prot_G01202 + 0.0496691 prot_G01586 + 0.0500043 prot_G01677 + 0.00296727 prot_P56768 + 0.00359532 prot_P56769 + 0.00648722 prot_P62090 => Oxidized ferredoxin + Superoxide  (chloroplast)
   Genes: ATws_4_CG10420 and ATws_4_CG10430 and AtCg00510 and AtCg00630 and AtCg01060 and ATws_4_1G17300 and ATws_4_1G37200 and ATws_4_1G38120 and ATws_4_1G51380 and ATws_4_2G45300 and ATws_4_3G25280 and ATws_4_4G13370 and ATws_4_4G22270 and ATws_4_4G36070 and ATws_4_5G62380

2. photosystem I, EC 1.97.1.12
   Oxidized ferredoxin + Photon + Reduced plastocyanin + 0.00905254 prot_G00189 + 0.00779213 prot_G00245 + 0.0144818 prot_G00360 + 0.0102082 prot_G00368 + 0.0110293 prot_G00473 + 0.00904034 prot_G00940 + 0.01352 prot_G00948 + 0.0137037 prot_G01024 + 0.00888745 prot_G01100 + 0.0110085 prot_G01202 + 0.0496691 prot_G01586 + 0.0500043 prot_G01677 + 0.00296727 prot_P56768 + 0.00359532 prot_P56769 + 0.00648722 prot_P62090 => Reduced ferredoxin + Oxidized plastocyanin  (chloroplast)
   Genes: ATws_4_CG10420 and ATws_4_CG10430 and AtCg00510 and AtCg00630 and AtCg01060 and ATws_4_1G17300 and ATws_4_1G37200 and ATws_4_1G38120 and ATws_4_1G51380 and ATws_4_2G45300 and ATws_4_3G25280 and ATws_4_4G13370 and ATws_4_4G22270 and ATws_4_4G36070 and ATws_4_5G62380

3. Mehler reaction, oxygen reduction from PSI, EC 1.97.1.12
   O2, oxygen + Reduced ferredoxin + 0.00905254 prot_G00189 + 0.00779213 prot_G00245 + 0.0144818 prot_G00360 + 0.0102082 prot_G00368 + 0.0110293 prot_G00473 + 0.00904034 prot_G00940 + 0.01352 prot_G00948 + 0.0137037 prot_G01024 + 0.00888745 prot_G01100 + 0.0110085 prot_G01202 + 0.0496691 prot_G01578 + 0.0500043 prot_G01660 + 0.00296727 prot_P56768 + 0.00359532 prot_P56769 + 0.00648722 prot_P62090 => Oxidized ferredoxin + Superoxide  (chloroplast)
   Genes: ATws_4_CG10260 and ATws_4_CG10320 and AtCg00510 and AtCg00630 and AtCg01060 and ATws_4_1G17300 and ATws_4_1G37200 and ATws_4_1G38120 and ATws_4_1G51380 and ATws_4_2G45300 and ATws_4_3G25280 and ATws_4_4G13370 and ATws_4_4G22270 and ATws_4_4G36070 and ATws_4_5G62380

4. photosystem I, EC 1.97.1.12
   Oxidized ferredoxin + Photon + Reduced plastocyanin + 0.00905254 prot_G00189 + 0.00779213 prot_G00245 + 0.0144818 prot_G00360 + 0.0102082 prot_G00368 + 0.0110293 prot_G00473 + 0.00904034 prot_G00940 + 0.01352 prot_G00948 + 0.0137037 prot_G01024 + 0.00888745 prot_G01100 + 0.0110085 prot_G01202 + 0.0496691 prot_G01578 + 0.0500043 prot_G01660 + 0.00296727 prot_P56768 + 0.00359532 prot_P56769 + 0.00648722 prot_P62090 => Reduced ferredoxin + Oxidized plastocyanin  (chloroplast)
   Genes: ATws_4_CG10260 and ATws_4_CG10320 and AtCg00510 and AtCg00630 and AtCg01060 and ATws_4_1G17300 and ATws_4_1G37200 and ATws_4_1G38120 and ATws_4_1G51380 and ATws_4_2G45300 and ATws_4_3G25280 and ATws_4_4G13370 and ATws_4_4G22270 and ATws_4_4G36070 and ATws_4_5G62380

5. Mehler reaction, oxygen reduction from PSI, EC 1.97.1.12
   O2, oxygen + Reduced ferredoxin + 0.00905254 prot_G00189 + 0.00779213 prot_G00245 + 0.0144818 prot_G00360 + 0.0102082 prot_G00368 + 0.0110293 prot_G00473 + 0.00904034 prot_G00940 + 0.01352 prot_G00948 + 0.0137037 prot_G01024 + 0.00888745 prot_G01100 + 0.0110085 prot_G01202 + 0.0500043 prot_G01558 + 0.0496691 prot_G01578 + 0.00296727 prot_P56768 + 0.00359532 prot_P56769 + 0.00648722 prot_P62090 => Oxidized ferredoxin + Superoxide  (chloroplast)
   Genes: ATws_4_CG10260 and ATws_4_CG10270 and AtCg00510 and AtCg00630 and AtCg01060 and ATws_4_1G17300 and ATws_4_1G37200 and ATws_4_1G38120 and ATws_4_1G51380 and ATws_4_2G45300 and ATws_4_3G25280 and ATws_4_4G13370 and ATws_4_4G22270 and ATws_4_4G36070 and ATws_4_5G62380

6. photosystem I, EC 1.97.1.12
   Oxidized ferredoxin + Photon + Reduced plastocyanin + 0.00905254 prot_G00189 + 0.00779213 prot_G00245 + 0.0144818 prot_G00360 + 0.0102082 prot_G00368 + 0.0110293 prot_G00473 + 0.00904034 prot_G00940 + 0.01352 prot_G00948 + 0.0137037 prot_G01024 + 0.00888745 prot_G01100 + 0.0110085 prot_G01202 + 0.0500043 prot_G01558 + 0.0496691 prot_G01578 + 0.00296727 prot_P56768 + 0.00359532 prot_P56769 + 0.00648722 prot_P62090 => Reduced ferredoxin + Oxidized plastocyanin  (chloroplast)
   Genes: ATws_4_CG10260 and ATws_4_CG10270 and AtCg00510 and AtCg00630 and AtCg01060 and ATws_4_1G17300 and ATws_4_1G37200 and ATws_4_1G38120 and ATws_4_1G51380 and ATws_4_2G45300 and ATws_4_3G25280 and ATws_4_4G13370 and ATws_4_4G22270 and ATws_4_4G36070 and ATws_4_5G62380

7. Mehler reaction, oxygen reduction from PSI, EC 1.97.1.12
   O2, oxygen + Reduced ferredoxin + 0.00905254 prot_G00189 + 0.00779213 prot_G00245 + 0.00908125 prot_G00325 + 0.0144818 prot_G00360 + 0.0102082 prot_G00368 + 0.0110293 prot_G00473 + 0.01352 prot_G00948 + 0.0137037 prot_G01024 + 0.00888745 prot_G01100 + 0.0110085 prot_G01202 + 0.0496691 prot_G01586 + 0.0500043 prot_G01595 + 0.00296727 prot_P56768 + 0.00359532 prot_P56769 + 0.00648722 prot_P62090 => Oxidized ferredoxin + Superoxide  (chloroplast)
   Genes: ATws_4_CG10420 and ATws_4_CG10510 and AtCg00510 and AtCg00630 and AtCg01060 and ATws_4_1G17300 and ATws_4_1G37200 and ATws_4_1G38120 and ATws_4_1G48170 and ATws_4_1G51380 and ATws_4_2G45300 and ATws_4_4G13370 and ATws_4_4G22270 and ATws_4_4G36070 and ATws_4_5G62380

8. photosystem I, EC 1.97.1.12
   Oxidized ferredoxin + Photon + Reduced plastocyanin + 0.00905254 prot_G00189 + 0.00779213 prot_G00245 + 0.00908125 prot_G00325 + 0.0144818 prot_G00360 + 0.0102082 prot_G00368 + 0.0110293 prot_G00473 + 0.01352 prot_G00948 + 0.0137037 prot_G01024 + 0.00888745 prot_G01100 + 0.0110085 prot_G01202 + 0.0496691 prot_G01586 + 0.0500043 prot_G01595 + 0.00296727 prot_P56768 + 0.00359532 prot_P56769 + 0.00648722 prot_P62090 => Reduced ferredoxin + Oxidized plastocyanin  (chloroplast)
   Genes: ATws_4_CG10420 and ATws_4_CG10510 and AtCg00510 and AtCg00630 and AtCg01060 and ATws_4_1G17300 and ATws_4_1G37200 and ATws_4_1G38120 and ATws_4_1G48170 and ATws_4_1G51380 and ATws_4_2G45300 and ATws_4_4G13370 and ATws_4_4G22270 and ATws_4_4G36070 and ATws_4_5G62380

9. Mehler reaction, oxygen reduction from PSI, EC 1.97.1.12
   O2, oxygen + Reduced ferredoxin + 0.00905254 prot_G00189 + 0.00779213 prot_G00245 + 0.00908125 prot_G00325 + 0.0144818 prot_G00360 + 0.0102082 prot_G00368 + 0.0110293 prot_G00473 + 0.01352 prot_G00948 + 0.0137037 prot_G01024 + 0.00888745 prot_G01100 + 0.0110085 prot_G01202 + 0.0496691 prot_G01586 + 0.0500043 prot_G01677 + 0.00296727 prot_P56768 + 0.00359532 prot_P56769 + 0.00648722 prot_P62090 => Oxidized ferredoxin + Superoxide  (chloroplast)
   Genes: ATws_4_CG10420 and ATws_4_CG10430 and AtCg00510 and AtCg00630 and AtCg01060 and ATws_4_1G17300 and ATws_4_1G37200 and ATws_4_1G38120 and ATws_4_1G48170 and ATws_4_1G51380 and ATws_4_2G45300 and ATws_4_4G13370 and ATws_4_4G22270 and ATws_4_4G36070 and ATws_4_5G62380

10. photosystem I, EC 1.97.1.12
   Oxidized ferredoxin + Photon + Reduced plastocyanin + 0.00905254 prot_G00189 + 0.00779213 prot_G00245 + 0.00908125 prot_G00325 + 0.0144818 prot_G00360 + 0.0102082 prot_G00368 + 0.0110293 prot_G00473 + 0.01352 prot_G00948 + 0.0137037 prot_G01024 + 0.00888745 prot_G01100 + 0.0110085 prot_G01202 + 0.0496691 prot_G01586 + 0.0500043 prot_G01677 + 0.00296727 prot_P56768 + 0.00359532 prot_P56769 + 0.00648722 prot_P62090 => Reduced ferredoxin + Oxidized plastocyanin  (chloroplast)
   Genes: ATws_4_CG10420 and ATws_4_CG10430 and AtCg00510 and AtCg00630 and AtCg01060 and ATws_4_1G17300 and ATws_4_1G37200 and ATws_4_1G38120 and ATws_4_1G48170 and ATws_4_1G51380 and ATws_4_2G45300 and ATws_4_4G13370 and ATws_4_4G22270 and ATws_4_4G36070 and ATws_4_5G62380

11. Mehler reaction, oxygen reduction from PSI, EC 1.97.1.12
   O2, oxygen + Reduced ferredoxin + 0.00905254 prot_G00189 + 0.00779213 prot_G00245 + 0.00908125 prot_G00325 + 0.0144818 prot_G00360 + 0.0102082 prot_G00368 + 0.0110293 prot_G00473 + 0.01352 prot_G00948 + 0.0137037 prot_G01024 + 0.00888745 prot_G01100 + 0.0110085 prot_G01202 + 0.0500043 prot_G01595 + 0.0496691 prot_G01658 + 0.00296727 prot_P56768 + 0.00359532 prot_P56769 + 0.00648722 prot_P62090 => Oxidized ferredoxin + Superoxide  (chloroplast)
   Genes: ATws_4_CG10310 and ATws_4_CG10510 and AtCg00510 and AtCg00630 and AtCg01060 and ATws_4_1G17300 and ATws_4_1G37200 and ATws_4_1G38120 and ATws_4_1G48170 and ATws_4_1G51380 and ATws_4_2G45300 and ATws_4_4G13370 and ATws_4_4G22270 and ATws_4_4G36070 and ATws_4_5G62380

12. photosystem I, EC 1.97.1.12
   Oxidized ferredoxin + Photon + Reduced plastocyanin + 0.00905254 prot_G00189 + 0.00779213 prot_G00245 + 0.00908125 prot_G00325 + 0.0144818 prot_G00360 + 0.0102082 prot_G00368 + 0.0110293 prot_G00473 + 0.01352 prot_G00948 + 0.0137037 prot_G01024 + 0.00888745 prot_G01100 + 0.0110085 prot_G01202 + 0.0500043 prot_G01595 + 0.0496691 prot_G01658 + 0.00296727 prot_P56768 + 0.00359532 prot_P56769 + 0.00648722 prot_P62090 => Reduced ferredoxin + Oxidized plastocyanin  (chloroplast)
   Genes: ATws_4_CG10310 and ATws_4_CG10510 and AtCg00510 and AtCg00630 and AtCg01060 and ATws_4_1G17300 and ATws_4_1G37200 and ATws_4_1G38120 and ATws_4_1G48170 and ATws_4_1G51380 and ATws_4_2G45300 and ATws_4_4G13370 and ATws_4_4G22270 and ATws_4_4G36070 and ATws_4_5G62380

13. Mehler reaction, oxygen reduction from PSI, EC 1.97.1.12
   O2, oxygen + Reduced ferredoxin + 0.00905254 prot_G00189 + 0.00779213 prot_G00245 + 0.00908125 prot_G00325 + 0.0144818 prot_G00360 + 0.0102082 prot_G00368 + 0.0110293 prot_G00473 + 0.01352 prot_G00948 + 0.0137037 prot_G01024 + 0.00888745 prot_G01100 + 0.0110085 prot_G01202 + 0.0496691 prot_G01578 + 0.0500043 prot_G01595 + 0.00296727 prot_P56768 + 0.00359532 prot_P56769 + 0.00648722 prot_P62090 => Oxidized ferredoxin + Superoxide  (chloroplast)
   Genes: ATws_4_CG10260 and ATws_4_CG10510 and AtCg00510 and AtCg00630 and AtCg01060 and ATws_4_1G17300 and ATws_4_1G37200 and ATws_4_1G38120 and ATws_4_1G48170 and ATws_4_1G51380 and ATws_4_2G45300 and ATws_4_4G13370 and ATws_4_4G22270 and ATws_4_4G36070 and ATws_4_5G62380

14. photosystem I, EC 1.97.1.12
   Oxidized ferredoxin + Photon + Reduced plastocyanin + 0.00905254 prot_G00189 + 0.00779213 prot_G00245 + 0.00908125 prot_G00325 + 0.0144818 prot_G00360 + 0.0102082 prot_G00368 + 0.0110293 prot_G00473 + 0.01352 prot_G00948 + 0.0137037 prot_G01024 + 0.00888745 prot_G01100 + 0.0110085 prot_G01202 + 0.0496691 prot_G01578 + 0.0500043 prot_G01595 + 0.00296727 prot_P56768 + 0.00359532 prot_P56769 + 0.00648722 prot_P62090 => Reduced ferredoxin + Oxidized plastocyanin  (chloroplast)
   Genes: ATws_4_CG10260 and ATws_4_CG10510 and AtCg00510 and AtCg00630 and AtCg01060 and ATws_4_1G17300 and ATws_4_1G37200 and ATws_4_1G38120 and ATws_4_1G48170 and ATws_4_1G51380 and ATws_4_2G45300 and ATws_4_4G13370 and ATws_4_4G22270 and ATws_4_4G36070 and ATws_4_5G62380

15. Mehler reaction, oxygen reduction from PSI, EC 1.97.1.12
   O2, oxygen + Reduced ferredoxin + 0.00905254 prot_G00189 + 0.00779213 prot_G00245 + 0.00908125 prot_G00325 + 0.0144818 prot_G00360 + 0.0102082 prot_G00368 + 0.0110293 prot_G00473 + 0.01352 prot_G00948 + 0.0137037 prot_G01024 + 0.00888745 prot_G01100 + 0.0110085 prot_G01202 + 0.0496691 prot_G01586 + 0.0500043 prot_G01660 + 0.00296727 prot_P56768 + 0.00359532 prot_P56769 + 0.00648722 prot_P62090 => Oxidized ferredoxin + Superoxide  (chloroplast)
   Genes: ATws_4_CG10320 and ATws_4_CG10420 and AtCg00510 and AtCg00630 and AtCg01060 and ATws_4_1G17300 and ATws_4_1G37200 and ATws_4_1G38120 and ATws_4_1G48170 and ATws_4_1G51380 and ATws_4_2G45300 and ATws_4_4G13370 and ATws_4_4G22270 and ATws_4_4G36070 and ATws_4_5G62380

16. photosystem I, EC 1.97.1.12
   Oxidized ferredoxin + Photon + Reduced plastocyanin + 0.00905254 prot_G00189 + 0.00779213 prot_G00245 + 0.00908125 prot_G00325 + 0.0144818 prot_G00360 + 0.0102082 prot_G00368 + 0.0110293 prot_G00473 + 0.01352 prot_G00948 + 0.0137037 prot_G01024 + 0.00888745 prot_G01100 + 0.0110085 prot_G01202 + 0.0496691 prot_G01586 + 0.0500043 prot_G01660 + 0.00296727 prot_P56768 + 0.00359532 prot_P56769 + 0.00648722 prot_P62090 => Reduced ferredoxin + Oxidized plastocyanin  (chloroplast)
   Genes: ATws_4_CG10320 and ATws_4_CG10420 and AtCg00510 and AtCg00630 and AtCg01060 and ATws_4_1G17300 and ATws_4_1G37200 and ATws_4_1G38120 and ATws_4_1G48170 and ATws_4_1G51380 and ATws_4_2G45300 and ATws_4_4G13370 and ATws_4_4G22270 and ATws_4_4G36070 and ATws_4_5G62380

17. Mehler reaction, oxygen reduction from PSI, EC 1.97.1.12
   O2, oxygen + Reduced ferredoxin + 0.00905254 prot_G00189 + 0.00779213 prot_G00245 + 0.00908125 prot_G00325 + 0.0144818 prot_G00360 + 0.0102082 prot_G00368 + 0.0110293 prot_G00473 + 0.01352 prot_G00948 + 0.0137037 prot_G01024 + 0.00888745 prot_G01100 + 0.0110085 prot_G01202 + 0.0496691 prot_G01658 + 0.0500043 prot_G01677 + 0.00296727 prot_P56768 + 0.00359532 prot_P56769 + 0.00648722 prot_P62090 => Oxidized ferredoxin + Superoxide  (chloroplast)
   Genes: ATws_4_CG10310 and ATws_4_CG10430 and AtCg00510 and AtCg00630 and AtCg01060 and ATws_4_1G17300 and ATws_4_1G37200 and ATws_4_1G38120 and ATws_4_1G48170 and ATws_4_1G51380 and ATws_4_2G45300 and ATws_4_4G13370 and ATws_4_4G22270 and ATws_4_4G36070 and ATws_4_5G62380

18. photosystem I, EC 1.97.1.12
   Oxidized ferredoxin + Photon + Reduced plastocyanin + 0.00905254 prot_G00189 + 0.00779213 prot_G00245 + 0.00908125 prot_G00325 + 0.0144818 prot_G00360 + 0.0102082 prot_G00368 + 0.0110293 prot_G00473 + 0.01352 prot_G00948 + 0.0137037 prot_G01024 + 0.00888745 prot_G01100 + 0.0110085 prot_G01202 + 0.0496691 prot_G01658 + 0.0500043 prot_G01677 + 0.00296727 prot_P56768 + 0.00359532 prot_P56769 + 0.00648722 prot_P62090 => Reduced ferredoxin + Oxidized plastocyanin  (chloroplast)
   Genes: ATws_4_CG10310 and ATws_4_CG10430 and AtCg00510 and AtCg00630 and AtCg01060 and ATws_4_1G17300 and ATws_4_1G37200 and ATws_4_1G38120 and ATws_4_1G48170 and ATws_4_1G51380 and ATws_4_2G45300 and ATws_4_4G13370 and ATws_4_4G22270 and ATws_4_4G36070 and ATws_4_5G62380

19. Mehler reaction, oxygen reduction from PSI, EC 1.97.1.12
   O2, oxygen + Reduced ferredoxin + 0.00905254 prot_G00189 + 0.00779213 prot_G00245 + 0.00908125 prot_G00325 + 0.0144818 prot_G00360 + 0.0102082 prot_G00368 + 0.0110293 prot_G00473 + 0.01352 prot_G00948 + 0.0137037 prot_G01024 + 0.00888745 prot_G01100 + 0.0110085 prot_G01202 + 0.0500043 prot_G01558 + 0.0496691 prot_G01586 + 0.00296727 prot_P56768 + 0.00359532 prot_P56769 + 0.00648722 prot_P62090 => Oxidized ferredoxin + Superoxide  (chloroplast)
   Genes: ATws_4_CG10270 and ATws_4_CG10420 and AtCg00510 and AtCg00630 and AtCg01060 and ATws_4_1G17300 and ATws_4_1G37200 and ATws_4_1G38120 and ATws_4_1G48170 and ATws_4_1G51380 and ATws_4_2G45300 and ATws_4_4G13370 and ATws_4_4G22270 and ATws_4_4G36070 and ATws_4_5G62380

20. photosystem I, EC 1.97.1.12
   Oxidized ferredoxin + Photon + Reduced plastocyanin + 0.00905254 prot_G00189 + 0.00779213 prot_G00245 + 0.00908125 prot_G00325 + 0.0144818 prot_G00360 + 0.0102082 prot_G00368 + 0.0110293 prot_G00473 + 0.01352 prot_G00948 + 0.0137037 prot_G01024 + 0.00888745 prot_G01100 + 0.0110085 prot_G01202 + 0.0500043 prot_G01558 + 0.0496691 prot_G01586 + 0.00296727 prot_P56768 + 0.00359532 prot_P56769 + 0.00648722 prot_P62090 => Reduced ferredoxin + Oxidized plastocyanin  (chloroplast)
   Genes: ATws_4_CG10270 and ATws_4_CG10420 and AtCg00510 and AtCg00630 and AtCg01060 and ATws_4_1G17300 and ATws_4_1G37200 and ATws_4_1G38120 and ATws_4_1G48170 and ATws_4_1G51380 and ATws_4_2G45300 and ATws_4_4G13370 and ATws_4_4G22270 and ATws_4_4G36070 and ATws_4_5G62380

21. Mehler reaction, oxygen reduction from PSI, EC 1.97.1.12
   O2, oxygen + Reduced ferredoxin + 0.00905254 prot_G00189 + 0.00779213 prot_G00245 + 0.00908125 prot_G00325 + 0.0144818 prot_G00360 + 0.0102082 prot_G00368 + 0.0110293 prot_G00473 + 0.01352 prot_G00948 + 0.0137037 prot_G01024 + 0.00888745 prot_G01100 + 0.0110085 prot_G01202 + 0.0496691 prot_G01578 + 0.0500043 prot_G01677 + 0.00296727 prot_P56768 + 0.00359532 prot_P56769 + 0.00648722 prot_P62090 => Oxidized ferredoxin + Superoxide  (chloroplast)
   Genes: ATws_4_CG10260 and ATws_4_CG10430 and AtCg00510 and AtCg00630 and AtCg01060 and ATws_4_1G17300 and ATws_4_1G37200 and ATws_4_1G38120 and ATws_4_1G48170 and ATws_4_1G51380 and ATws_4_2G45300 and ATws_4_4G13370 and ATws_4_4G22270 and ATws_4_4G36070 and ATws_4_5G62380

22. photosystem I, EC 1.97.1.12
   Oxidized ferredoxin + Photon + Reduced plastocyanin + 0.00905254 prot_G00189 + 0.00779213 prot_G00245 + 0.00908125 prot_G00325 + 0.0144818 prot_G00360 + 0.0102082 prot_G00368 + 0.0110293 prot_G00473 + 0.01352 prot_G00948 + 0.0137037 prot_G01024 + 0.00888745 prot_G01100 + 0.0110085 prot_G01202 + 0.0496691 prot_G01578 + 0.0500043 prot_G01677 + 0.00296727 prot_P56768 + 0.00359532 prot_P56769 + 0.00648722 prot_P62090 => Reduced ferredoxin + Oxidized plastocyanin  (chloroplast)
   Genes: ATws_4_CG10260 and ATws_4_CG10430 and AtCg00510 and AtCg00630 and AtCg01060 and ATws_4_1G17300 and ATws_4_1G37200 and ATws_4_1G38120 and ATws_4_1G48170 and ATws_4_1G51380 and ATws_4_2G45300 and ATws_4_4G13370 and ATws_4_4G22270 and ATws_4_4G36070 and ATws_4_5G62380

23. Mehler reaction, oxygen reduction from PSI, EC 1.97.1.12
   O2, oxygen + Reduced ferredoxin + 0.00905254 prot_G00189 + 0.00779213 prot_G00245 + 0.0144818 prot_G00360 + 0.0102082 prot_G00368 + 0.0110293 prot_G00473 + 0.00904034 prot_G00940 + 0.01352 prot_G00948 + 0.0137037 prot_G01024 + 0.00888745 prot_G01100 + 0.0110085 prot_G01202 + 0.0500043 prot_G01595 + 0.0496691 prot_G01658 + 0.00296727 prot_P56768 + 0.00359532 prot_P56769 + 0.00648722 prot_P62090 => Oxidized ferredoxin + Superoxide  (chloroplast)
   Genes: ATws_4_CG10310 and ATws_4_CG10510 and AtCg00510 and AtCg00630 and AtCg01060 and ATws_4_1G17300 and ATws_4_1G37200 and ATws_4_1G38120 and ATws_4_1G51380 and ATws_4_2G45300 and ATws_4_3G25280 and ATws_4_4G13370 and ATws_4_4G22270 and ATws_4_4G36070 and ATws_4_5G62380

24. photosystem I, EC 1.97.1.12
   Oxidized ferredoxin + Photon + Reduced plastocyanin + 0.00905254 prot_G00189 + 0.00779213 prot_G00245 + 0.0144818 prot_G00360 + 0.0102082 prot_G00368 + 0.0110293 prot_G00473 + 0.00904034 prot_G00940 + 0.01352 prot_G00948 + 0.0137037 prot_G01024 + 0.00888745 prot_G01100 + 0.0110085 prot_G01202 + 0.0500043 prot_G01595 + 0.0496691 prot_G01658 + 0.00296727 prot_P56768 + 0.00359532 prot_P56769 + 0.00648722 prot_P62090 => Reduced ferredoxin + Oxidized plastocyanin  (chloroplast)
   Genes: ATws_4_CG10310 and ATws_4_CG10510 and AtCg00510 and AtCg00630 and AtCg01060 and ATws_4_1G17300 and ATws_4_1G37200 and ATws_4_1G38120 and ATws_4_1G51380 and ATws_4_2G45300 and ATws_4_3G25280 and ATws_4_4G13370 and ATws_4_4G22270 and ATws_4_4G36070 and ATws_4_5G62380

25. Mehler reaction, oxygen reduction from PSI, EC 1.97.1.12
   O2, oxygen + Reduced ferredoxin + 0.00905254 prot_G00189 + 0.00779213 prot_G00245 + 0.00908125 prot_G00325 + 0.0144818 prot_G00360 + 0.0102082 prot_G00368 + 0.0110293 prot_G00473 + 0.01352 prot_G00948 + 0.0137037 prot_G01024 + 0.00888745 prot_G01100 + 0.0110085 prot_G01202 + 0.0496691 prot_G01658 + 0.0500043 prot_G01660 + 0.00296727 prot_P56768 + 0.00359532 prot_P56769 + 0.00648722 prot_P62090 => Oxidized ferredoxin + Superoxide  (chloroplast)
   Genes: ATws_4_CG10310 and ATws_4_CG10320 and AtCg00510 and AtCg00630 and AtCg01060 and ATws_4_1G17300 and ATws_4_1G37200 and ATws_4_1G38120 and ATws_4_1G48170 and ATws_4_1G51380 and ATws_4_2G45300 and ATws_4_4G13370 and ATws_4_4G22270 and ATws_4_4G36070 and ATws_4_5G62380

26. photosystem I, EC 1.97.1.12
   Oxidized ferredoxin + Photon + Reduced plastocyanin + 0.00905254 prot_G00189 + 0.00779213 prot_G00245 + 0.00908125 prot_G00325 + 0.0144818 prot_G00360 + 0.0102082 prot_G00368 + 0.0110293 prot_G00473 + 0.01352 prot_G00948 + 0.0137037 prot_G01024 + 0.00888745 prot_G01100 + 0.0110085 prot_G01202 + 0.0496691 prot_G01658 + 0.0500043 prot_G01660 + 0.00296727 prot_P56768 + 0.00359532 prot_P56769 + 0.00648722 prot_P62090 => Reduced ferredoxin + Oxidized plastocyanin  (chloroplast)
   Genes: ATws_4_CG10310 and ATws_4_CG10320 and AtCg00510 and AtCg00630 and AtCg01060 and ATws_4_1G17300 and ATws_4_1G37200 and ATws_4_1G38120 and ATws_4_1G48170 and ATws_4_1G51380 and ATws_4_2G45300 and ATws_4_4G13370 and ATws_4_4G22270 and ATws_4_4G36070 and ATws_4_5G62380

27. Mehler reaction, oxygen reduction from PSI, EC 1.97.1.12
   O2, oxygen + Reduced ferredoxin + 0.00905254 prot_G00189 + 0.00779213 prot_G00245 + 0.00908125 prot_G00325 + 0.0144818 prot_G00360 + 0.0102082 prot_G00368 + 0.0110293 prot_G00473 + 0.01352 prot_G00948 + 0.0137037 prot_G01024 + 0.00888745 prot_G01100 + 0.0110085 prot_G01202 + 0.0500043 prot_G01558 + 0.0496691 prot_G01658 + 0.00296727 prot_P56768 + 0.00359532 prot_P56769 + 0.00648722 prot_P62090 => Oxidized ferredoxin + Superoxide  (chloroplast)
   Genes: ATws_4_CG10270 and ATws_4_CG10310 and AtCg00510 and AtCg00630 and AtCg01060 and ATws_4_1G17300 and ATws_4_1G37200 and ATws_4_1G38120 and ATws_4_1G48170 and ATws_4_1G51380 and ATws_4_2G45300 and ATws_4_4G13370 and ATws_4_4G22270 and ATws_4_4G36070 and ATws_4_5G62380

28. photosystem I, EC 1.97.1.12
   Oxidized ferredoxin + Photon + Reduced plastocyanin + 0.00905254 prot_G00189 + 0.00779213 prot_G00245 + 0.00908125 prot_G00325 + 0.0144818 prot_G00360 + 0.0102082 prot_G00368 + 0.0110293 prot_G00473 + 0.01352 prot_G00948 + 0.0137037 prot_G01024 + 0.00888745 prot_G01100 + 0.0110085 prot_G01202 + 0.0500043 prot_G01558 + 0.0496691 prot_G01658 + 0.00296727 prot_P56768 + 0.00359532 prot_P56769 + 0.00648722 prot_P62090 => Reduced ferredoxin + Oxidized plastocyanin  (chloroplast)
   Genes: ATws_4_CG10270 and ATws_4_CG10310 and AtCg00510 and AtCg00630 and AtCg01060 and ATws_4_1G17300 and ATws_4_1G37200 and ATws_4_1G38120 and ATws_4_1G48170 and ATws_4_1G51380 and ATws_4_2G45300 and ATws_4_4G13370 and ATws_4_4G22270 and ATws_4_4G36070 and ATws_4_5G62380

29. Mehler reaction, oxygen reduction from PSI, EC 1.97.1.12
   O2, oxygen + Reduced ferredoxin + 0.00905254 prot_G00189 + 0.00779213 prot_G00245 + 0.00908125 prot_G00325 + 0.0144818 prot_G00360 + 0.0102082 prot_G00368 + 0.0110293 prot_G00473 + 0.01352 prot_G00948 + 0.0137037 prot_G01024 + 0.00888745 prot_G01100 + 0.0110085 prot_G01202 + 0.0496691 prot_G01578 + 0.0500043 prot_G01660 + 0.00296727 prot_P56768 + 0.00359532 prot_P56769 + 0.00648722 prot_P62090 => Oxidized ferredoxin + Superoxide  (chloroplast)
   Genes: ATws_4_CG10260 and ATws_4_CG10320 and AtCg00510 and AtCg00630 and AtCg01060 and ATws_4_1G17300 and ATws_4_1G37200 and ATws_4_1G38120 and ATws_4_1G48170 and ATws_4_1G51380 and ATws_4_2G45300 and ATws_4_4G13370 and ATws_4_4G22270 and ATws_4_4G36070 and ATws_4_5G62380

30. photosystem I, EC 1.97.1.12
   Oxidized ferredoxin + Photon + Reduced plastocyanin + 0.00905254 prot_G00189 + 0.00779213 prot_G00245 + 0.00908125 prot_G00325 + 0.0144818 prot_G00360 + 0.0102082 prot_G00368 + 0.0110293 prot_G00473 + 0.01352 prot_G00948 + 0.0137037 prot_G01024 + 0.00888745 prot_G01100 + 0.0110085 prot_G01202 + 0.0496691 prot_G01578 + 0.0500043 prot_G01660 + 0.00296727 prot_P56768 + 0.00359532 prot_P56769 + 0.00648722 prot_P62090 => Reduced ferredoxin + Oxidized plastocyanin  (chloroplast)
   Genes: ATws_4_CG10260 and ATws_4_CG10320 and AtCg00510 and AtCg00630 and AtCg01060 and ATws_4_1G17300 and ATws_4_1G37200 and ATws_4_1G38120 and ATws_4_1G48170 and ATws_4_1G51380 and ATws_4_2G45300 and ATws_4_4G13370 and ATws_4_4G22270 and ATws_4_4G36070 and ATws_4_5G62380

31. Mehler reaction, oxygen reduction from PSI, EC 1.97.1.12
   O2, oxygen + Reduced ferredoxin + 0.00905254 prot_G00189 + 0.00779213 prot_G00245 + 0.00908125 prot_G00325 + 0.0144818 prot_G00360 + 0.0102082 prot_G00368 + 0.0110293 prot_G00473 + 0.01352 prot_G00948 + 0.0137037 prot_G01024 + 0.00888745 prot_G01100 + 0.0110085 prot_G01202 + 0.0500043 prot_G01558 + 0.0496691 prot_G01578 + 0.00296727 prot_P56768 + 0.00359532 prot_P56769 + 0.00648722 prot_P62090 => Oxidized ferredoxin + Superoxide  (chloroplast)
   Genes: ATws_4_CG10260 and ATws_4_CG10270 and AtCg00510 and AtCg00630 and AtCg01060 and ATws_4_1G17300 and ATws_4_1G37200 and ATws_4_1G38120 and ATws_4_1G48170 and ATws_4_1G51380 and ATws_4_2G45300 and ATws_4_4G13370 and ATws_4_4G22270 and ATws_4_4G36070 and ATws_4_5G62380

32. photosystem I, EC 1.97.1.12
   Oxidized ferredoxin + Photon + Reduced plastocyanin + 0.00905254 prot_G00189 + 0.00779213 prot_G00245 + 0.00908125 prot_G00325 + 0.0144818 prot_G00360 + 0.0102082 prot_G00368 + 0.0110293 prot_G00473 + 0.01352 prot_G00948 + 0.0137037 prot_G01024 + 0.00888745 prot_G01100 + 0.0110085 prot_G01202 + 0.0500043 prot_G01558 + 0.0496691 prot_G01578 + 0.00296727 prot_P56768 + 0.00359532 prot_P56769 + 0.00648722 prot_P62090 => Reduced ferredoxin + Oxidized plastocyanin  (chloroplast)
   Genes: ATws_4_CG10260 and ATws_4_CG10270 and AtCg00510 and AtCg00630 and AtCg01060 and ATws_4_1G17300 and ATws_4_1G37200 and ATws_4_1G38120 and ATws_4_1G48170 and ATws_4_1G51380 and ATws_4_2G45300 and ATws_4_4G13370 and ATws_4_4G22270 and ATws_4_4G36070 and ATws_4_5G62380

33. Mehler reaction, oxygen reduction from PSI, EC 1.97.1.12
   O2, oxygen + Reduced ferredoxin + 0.00905254 prot_G00189 + 0.00779213 prot_G00245 + 0.0144818 prot_G00360 + 0.0102082 prot_G00368 + 0.0110293 prot_G00473 + 0.00902096 prot_G00514 + 0.00904034 prot_G00940 + 0.01352 prot_G00948 + 0.0137037 prot_G01024 + 0.0110085 prot_G01202 + 0.0496691 prot_G01586 + 0.0500043 prot_G01595 + 0.00296727 prot_P56768 + 0.00359532 prot_P56769 + 0.00648722 prot_P62090 => Oxidized ferredoxin + Superoxide  (chloroplast)
   Genes: ATws_4_CG10420 and ATws_4_CG10510 and AtCg00510 and AtCg00630 and AtCg01060 and ATws_4_1G17300 and ATws_4_1G37200 and ATws_4_1G38120 and ATws_4_1G51380 and ATws_4_2G20060 and ATws_4_2G45300 and ATws_4_3G25280 and ATws_4_4G13370 and ATws_4_4G22270 and ATws_4_5G62380

34. photosystem I, EC 1.97.1.12
   Oxidized ferredoxin + Photon + Reduced plastocyanin + 0.00905254 prot_G00189 + 0.00779213 prot_G00245 + 0.0144818 prot_G00360 + 0.0102082 prot_G00368 + 0.0110293 prot_G00473 + 0.00902096 prot_G00514 + 0.00904034 prot_G00940 + 0.01352 prot_G00948 + 0.0137037 prot_G01024 + 0.0110085 prot_G01202 + 0.0496691 prot_G01586 + 0.0500043 prot_G01595 + 0.00296727 prot_P56768 + 0.00359532 prot_P56769 + 0.00648722 prot_P62090 => Reduced ferredoxin + Oxidized plastocyanin  (chloroplast)
   Genes: ATws_4_CG10420 and ATws_4_CG10510 and AtCg00510 and AtCg00630 and AtCg01060 and ATws_4_1G17300 and ATws_4_1G37200 and ATws_4_1G38120 and ATws_4_1G51380 and ATws_4_2G20060 and ATws_4_2G45300 and ATws_4_3G25280 and ATws_4_4G13370 and ATws_4_4G22270 and ATws_4_5G62380

35. Mehler reaction, oxygen reduction from PSI, EC 1.97.1.12
   O2, oxygen + Reduced ferredoxin + 0.00905254 prot_G00189 + 0.00779213 prot_G00245 + 0.0144818 prot_G00360 + 0.0102082 prot_G00368 + 0.0110293 prot_G00473 + 0.00902096 prot_G00514 + 0.00904034 prot_G00940 + 0.01352 prot_G00948 + 0.0137037 prot_G01024 + 0.0110085 prot_G01202 + 0.0496691 prot_G01586 + 0.0500043 prot_G01677 + 0.00296727 prot_P56768 + 0.00359532 prot_P56769 + 0.00648722 prot_P62090 => Oxidized ferredoxin + Superoxide  (chloroplast)
   Genes: ATws_4_CG10420 and ATws_4_CG10430 and AtCg00510 and AtCg00630 and AtCg01060 and ATws_4_1G17300 and ATws_4_1G37200 and ATws_4_1G38120 and ATws_4_1G51380 and ATws_4_2G20060 and ATws_4_2G45300 and ATws_4_3G25280 and ATws_4_4G13370 and ATws_4_4G22270 and ATws_4_5G62380

36. photosystem I, EC 1.97.1.12
   Oxidized ferredoxin + Photon + Reduced plastocyanin + 0.00905254 prot_G00189 + 0.00779213 prot_G00245 + 0.0144818 prot_G00360 + 0.0102082 prot_G00368 + 0.0110293 prot_G00473 + 0.00902096 prot_G00514 + 0.00904034 prot_G00940 + 0.01352 prot_G00948 + 0.0137037 prot_G01024 + 0.0110085 prot_G01202 + 0.0496691 prot_G01586 + 0.0500043 prot_G01677 + 0.00296727 prot_P56768 + 0.00359532 prot_P56769 + 0.00648722 prot_P62090 => Reduced ferredoxin + Oxidized plastocyanin  (chloroplast)
   Genes: ATws_4_CG10420 and ATws_4_CG10430 and AtCg00510 and AtCg00630 and AtCg01060 and ATws_4_1G17300 and ATws_4_1G37200 and ATws_4_1G38120 and ATws_4_1G51380 and ATws_4_2G20060 and ATws_4_2G45300 and ATws_4_3G25280 and ATws_4_4G13370 and ATws_4_4G22270 and ATws_4_5G62380

37. Mehler reaction, oxygen reduction from PSI, EC 1.97.1.12
   O2, oxygen + Reduced ferredoxin + 0.00905254 prot_G00189 + 0.00779213 prot_G00245 + 0.0144818 prot_G00360 + 0.0102082 prot_G00368 + 0.0110293 prot_G00473 + 0.00902096 prot_G00514 + 0.00904034 prot_G00940 + 0.01352 prot_G00948 + 0.0137037 prot_G01024 + 0.0110085 prot_G01202 + 0.0500043 prot_G01595 + 0.0496691 prot_G01658 + 0.00296727 prot_P56768 + 0.00359532 prot_P56769 + 0.00648722 prot_P62090 => Oxidized ferredoxin + Superoxide  (chloroplast)
   Genes: ATws_4_CG10310 and ATws_4_CG10510 and AtCg00510 and AtCg00630 and AtCg01060 and ATws_4_1G17300 and ATws_4_1G37200 and ATws_4_1G38120 and ATws_4_1G51380 and ATws_4_2G20060 and ATws_4_2G45300 and ATws_4_3G25280 and ATws_4_4G13370 and ATws_4_4G22270 and ATws_4_5G62380

38. photosystem I, EC 1.97.1.12
   Oxidized ferredoxin + Photon + Reduced plastocyanin + 0.00905254 prot_G00189 + 0.00779213 prot_G00245 + 0.0144818 prot_G00360 + 0.0102082 prot_G00368 + 0.0110293 prot_G00473 + 0.00902096 prot_G00514 + 0.00904034 prot_G00940 + 0.01352 prot_G00948 + 0.0137037 prot_G01024 + 0.0110085 prot_G01202 + 0.0500043 prot_G01595 + 0.0496691 prot_G01658 + 0.00296727 prot_P56768 + 0.00359532 prot_P56769 + 0.00648722 prot_P62090 => Reduced ferredoxin + Oxidized plastocyanin  (chloroplast)
   Genes: ATws_4_CG10310 and ATws_4_CG10510 and AtCg00510 and AtCg00630 and AtCg01060 and ATws_4_1G17300 and ATws_4_1G37200 and ATws_4_1G38120 and ATws_4_1G51380 and ATws_4_2G20060 and ATws_4_2G45300 and ATws_4_3G25280 and ATws_4_4G13370 and ATws_4_4G22270 and ATws_4_5G62380

39. Mehler reaction, oxygen reduction from PSI, EC 1.97.1.12
   O2, oxygen + Reduced ferredoxin + 0.00905254 prot_G00189 + 0.00779213 prot_G00245 + 0.0144818 prot_G00360 + 0.0102082 prot_G00368 + 0.0110293 prot_G00473 + 0.00902096 prot_G00514 + 0.00904034 prot_G00940 + 0.01352 prot_G00948 + 0.0137037 prot_G01024 + 0.0110085 prot_G01202 + 0.0496691 prot_G01578 + 0.0500043 prot_G01595 + 0.00296727 prot_P56768 + 0.00359532 prot_P56769 + 0.00648722 prot_P62090 => Oxidized ferredoxin + Superoxide  (chloroplast)
   Genes: ATws_4_CG10260 and ATws_4_CG10510 and AtCg00510 and AtCg00630 and AtCg01060 and ATws_4_1G17300 and ATws_4_1G37200 and ATws_4_1G38120 and ATws_4_1G51380 and ATws_4_2G20060 and ATws_4_2G45300 and ATws_4_3G25280 and ATws_4_4G13370 and ATws_4_4G22270 and ATws_4_5G62380

40. photosystem I, EC 1.97.1.12
   Oxidized ferredoxin + Photon + Reduced plastocyanin + 0.00905254 prot_G00189 + 0.00779213 prot_G00245 + 0.0144818 prot_G00360 + 0.0102082 prot_G00368 + 0.0110293 prot_G00473 + 0.00902096 prot_G00514 + 0.00904034 prot_G00940 + 0.01352 prot_G00948 + 0.0137037 prot_G01024 + 0.0110085 prot_G01202 + 0.0496691 prot_G01578 + 0.0500043 prot_G01595 + 0.00296727 prot_P56768 + 0.00359532 prot_P56769 + 0.00648722 prot_P62090 => Reduced ferredoxin + Oxidized plastocyanin  (chloroplast)
   Genes: ATws_4_CG10260 and ATws_4_CG10510 and AtCg00510 and AtCg00630 and AtCg01060 and ATws_4_1G17300 and ATws_4_1G37200 and ATws_4_1G38120 and ATws_4_1G51380 and ATws_4_2G20060 and ATws_4_2G45300 and ATws_4_3G25280 and ATws_4_4G13370 and ATws_4_4G22270 and ATws_4_5G62380

41. Mehler reaction, oxygen reduction from PSI, EC 1.97.1.12
   O2, oxygen + Reduced ferredoxin + 0.00905254 prot_G00189 + 0.00779213 prot_G00245 + 0.0144818 prot_G00360 + 0.0102082 prot_G00368 + 0.0110293 prot_G00473 + 0.00902096 prot_G00514 + 0.00904034 prot_G00940 + 0.01352 prot_G00948 + 0.0137037 prot_G01024 + 0.0110085 prot_G01202 + 0.0496691 prot_G01586 + 0.0500043 prot_G01660 + 0.00296727 prot_P56768 + 0.00359532 prot_P56769 + 0.00648722 prot_P62090 => Oxidized ferredoxin + Superoxide  (chloroplast)
   Genes: ATws_4_CG10320 and ATws_4_CG10420 and AtCg00510 and AtCg00630 and AtCg01060 and ATws_4_1G17300 and ATws_4_1G37200 and ATws_4_1G38120 and ATws_4_1G51380 and ATws_4_2G20060 and ATws_4_2G45300 and ATws_4_3G25280 and ATws_4_4G13370 and ATws_4_4G22270 and ATws_4_5G62380

42. photosystem I, EC 1.97.1.12
   Oxidized ferredoxin + Photon + Reduced plastocyanin + 0.00905254 prot_G00189 + 0.00779213 prot_G00245 + 0.0144818 prot_G00360 + 0.0102082 prot_G00368 + 0.0110293 prot_G00473 + 0.00902096 prot_G00514 + 0.00904034 prot_G00940 + 0.01352 prot_G00948 + 0.0137037 prot_G01024 + 0.0110085 prot_G01202 + 0.0496691 prot_G01586 + 0.0500043 prot_G01660 + 0.00296727 prot_P56768 + 0.00359532 prot_P56769 + 0.00648722 prot_P62090 => Reduced ferredoxin + Oxidized plastocyanin  (chloroplast)
   Genes: ATws_4_CG10320 and ATws_4_CG10420 and AtCg00510 and AtCg00630 and AtCg01060 and ATws_4_1G17300 and ATws_4_1G37200 and ATws_4_1G38120 and ATws_4_1G51380 and ATws_4_2G20060 and ATws_4_2G45300 and ATws_4_3G25280 and ATws_4_4G13370 and ATws_4_4G22270 and ATws_4_5G62380

43. Mehler reaction, oxygen reduction from PSI, EC 1.97.1.12
   O2, oxygen + Reduced ferredoxin + 0.00905254 prot_G00189 + 0.00779213 prot_G00245 + 0.0144818 prot_G00360 + 0.0102082 prot_G00368 + 0.0110293 prot_G00473 + 0.00902096 prot_G00514 + 0.00904034 prot_G00940 + 0.01352 prot_G00948 + 0.0137037 prot_G01024 + 0.0110085 prot_G01202 + 0.0496691 prot_G01658 + 0.0500043 prot_G01677 + 0.00296727 prot_P56768 + 0.00359532 prot_P56769 + 0.00648722 prot_P62090 => Oxidized ferredoxin + Superoxide  (chloroplast)
   Genes: ATws_4_CG10310 and ATws_4_CG10430 and AtCg00510 and AtCg00630 and AtCg01060 and ATws_4_1G17300 and ATws_4_1G37200 and ATws_4_1G38120 and ATws_4_1G51380 and ATws_4_2G20060 and ATws_4_2G45300 and ATws_4_3G25280 and ATws_4_4G13370 and ATws_4_4G22270 and ATws_4_5G62380

44. photosystem I, EC 1.97.1.12
   Oxidized ferredoxin + Photon + Reduced plastocyanin + 0.00905254 prot_G00189 + 0.00779213 prot_G00245 + 0.0144818 prot_G00360 + 0.0102082 prot_G00368 + 0.0110293 prot_G00473 + 0.00902096 prot_G00514 + 0.00904034 prot_G00940 + 0.01352 prot_G00948 + 0.0137037 prot_G01024 + 0.0110085 prot_G01202 + 0.0496691 prot_G01658 + 0.0500043 prot_G01677 + 0.00296727 prot_P56768 + 0.00359532 prot_P56769 + 0.00648722 prot_P62090 => Reduced ferredoxin + Oxidized plastocyanin  (chloroplast)
   Genes: ATws_4_CG10310 and ATws_4_CG10430 and AtCg00510 and AtCg00630 and AtCg01060 and ATws_4_1G17300 and ATws_4_1G37200 and ATws_4_1G38120 and ATws_4_1G51380 and ATws_4_2G20060 and ATws_4_2G45300 and ATws_4_3G25280 and ATws_4_4G13370 and ATws_4_4G22270 and ATws_4_5G62380

45. Mehler reaction, oxygen reduction from PSI, EC 1.97.1.12
   O2, oxygen + Reduced ferredoxin + 0.00905254 prot_G00189 + 0.00779213 prot_G00245 + 0.0144818 prot_G00360 + 0.0102082 prot_G00368 + 0.0110293 prot_G00473 + 0.00904034 prot_G00940 + 0.01352 prot_G00948 + 0.0137037 prot_G01024 + 0.00888745 prot_G01100 + 0.0110085 prot_G01202 + 0.0496691 prot_G01578 + 0.0500043 prot_G01595 + 0.00296727 prot_P56768 + 0.00359532 prot_P56769 + 0.00648722 prot_P62090 => Oxidized ferredoxin + Superoxide  (chloroplast)
   Genes: ATws_4_CG10260 and ATws_4_CG10510 and AtCg00510 and AtCg00630 and AtCg01060 and ATws_4_1G17300 and ATws_4_1G37200 and ATws_4_1G38120 and ATws_4_1G51380 and ATws_4_2G45300 and ATws_4_3G25280 and ATws_4_4G13370 and ATws_4_4G22270 and ATws_4_4G36070 and ATws_4_5G62380

46. photosystem I, EC 1.97.1.12
   Oxidized ferredoxin + Photon + Reduced plastocyanin + 0.00905254 prot_G00189 + 0.00779213 prot_G00245 + 0.0144818 prot_G00360 + 0.0102082 prot_G00368 + 0.0110293 prot_G00473 + 0.00904034 prot_G00940 + 0.01352 prot_G00948 + 0.0137037 prot_G01024 + 0.00888745 prot_G01100 + 0.0110085 prot_G01202 + 0.0496691 prot_G01578 + 0.0500043 prot_G01595 + 0.00296727 prot_P56768 + 0.00359532 prot_P56769 + 0.00648722 prot_P62090 => Reduced ferredoxin + Oxidized plastocyanin  (chloroplast)
   Genes: ATws_4_CG10260 and ATws_4_CG10510 and AtCg00510 and AtCg00630 and AtCg01060 and ATws_4_1G17300 and ATws_4_1G37200 and ATws_4_1G38120 and ATws_4_1G51380 and ATws_4_2G45300 and ATws_4_3G25280 and ATws_4_4G13370 and ATws_4_4G22270 and ATws_4_4G36070 and ATws_4_5G62380